AGORA2 Streptococcus agalactiae GB00084: Vitamin B6 metabolism
Organism: Streptococcus agalactiae GB00084
7 reactions and 7 genes.

1. Erythronate 4-phosphate (4per) dehydrogenase, EC 1.1.1.290
   4-Phospho-D-erythronate + Nicotinamide adenine dinucleotide ⇌ proton + Nicotinamide adenine dinucleotide - reduced + 2-Oxo-3-hydroxy-4-phosphobutanoate  (cytosol)
   Genes: 1154899.3.1774_4.peg

2. O-Phospho-4-hydroxy-L-threonine:2-oxoglutarate aminotransferase, EC 2.6.1.52
   L-glutamate + 2-Oxo-3-hydroxy-4-phosphobutanoate ⇌ 2-Oxoglutarate + O-Phospho-4-hydroxy-L-threonine  (cytosol)
   Genes: 1154899.3.1772.peg

3. 4-Hydroxy-L-threonine synthase, EC 4.2.3.1
   Water + O-Phospho-4-hydroxy-L-threonine → 4-Hydroxy-L-threonine + hydrogenphosphate  (cytosol)
   Genes: SAG0308_RS115950 or WP_001029126.1

4. Pyridoxine biosynthesis glutamine amidotransferase, EC 2.4.2.-
   Glyceraldehyde 3-phosphate + L-glutamine + D-ribulose 5-phosphate(2-) → L-glutamate + 3 Water + proton + hydrogenphosphate + Pyridoxal 5-phosphate  (cytosol)

5. Pyridoxamine Kinase, EC 2.7.1.35
   ATP + Pyridoxamine → ADP + proton + Pyridoxamine 5-phosphate  (cytosol)
   Genes: WP_001220329.1 or SAG0308_RS117515

6. Pyridoxal Kinase, EC 2.7.1.35
   ATP + Pyridoxal → ADP + proton + Pyridoxal 5-phosphate  (cytosol)
   Genes: 1154899.3.1178_12.peg

7. Pyridoxine Kinase, EC 2.7.1.35
   ATP + Pyridoxine → ADP + proton + Pyridoxine 5-phosphate  (cytosol)
   Genes: SAG0308_RS117515 or WP_001220329.1